HOT1A3_BlastKOALA_KEGG_gapfill_model_SEED_model (wosnat/HOT1A3-model): genome-scale metabolic model of an organism or community that the file does not name
File HOT1A3_BlastKOALA_KEGG_gapfill.model.sbml in the GitHub repository wosnat/HOT1A3-model.

The model has 1100 reactions, 1191 metabolites and 633 genes. Metabolites by compartment: cytosol_0 1105, extracellular_0 86.
The model file names no subsystems; reactions are grouped by the subsystem or pathway that their identifiers have in BiGG, VMH, KEGG or MetaCyc, so a group may be only a fragment of its pathway.

Subsystems (reactions, genes):
- Purine metabolism: 74, 57
- Pyrimidine metabolism: 65, 34
- Reactions with no subsystem: 50, 63
- Exchange and demand reactions: 45, 0
- Transport: 43, 0
- Fatty acid biosynthesis: 35, 18
- Arginine and proline metabolism: 30, 24
- Glycine, serine and threonine metabolism: 25, 24
- Valine, leucine and isoleucine degradation: 24, 18
- Cysteine and methionine metabolism: 24, 23
- Glycolysis / Gluconeogenesis: 22, 26
- Alanine, aspartate and glutamate metabolism: 22, 25
- Porphyrin and chlorophyll metabolism: 21, 18
- Fatty acid elongation: 19, 11
- Pentose phosphate pathway: 19, 15
- Galactose metabolism: 19, 8
- Metabolism of xenobiotics by cytochrome P450: 19, 6
- Aminoacyl-tRNA biosynthesis: 18, 20
- Phenylalanine, tyrosine and tryptophan biosynthesis: 18, 16
- Valine, leucine and isoleucine biosynthesis: 17, 11
- Histidine metabolism: 16, 16
- Folate biosynthesis: 15, 13
- Pantothenate and CoA biosynthesis: 15, 15
- Lysine biosynthesis: 15, 12
- Citrate cycle (TCA cycle): 14, 17
- One carbon pool by folate: 14, 8
- Fatty Acid Degradation: 13, 15
- Nicotinate and nicotinamide metabolism: 13, 15
- Ubiquinone and other terpenoid-quinone biosynthesis: 13, 16
- Lipopolysaccharide biosynthesis: 13, 12
- Terpenoid backbone biosynthesis: 13, 10
- Pyruvate metabolism: 12, 17
- Pentose and glucuronate interconversions: 12, 9
- Vitamin B6 metabolism: 11, 8
- Thiamine metabolism: 11, 7
- Amino sugar and nucleotide sugar metabolism: 11, 12
- Riboflavin metabolism: 10, 7
- Propanoate metabolism: 10, 11
- Starch and sucrose metabolism: 10, 12
- Tryptophan metabolism: 10, 11
- Chlorocyclohexane and chlorobenzene degradation: 10, 4
- Glutathione metabolism: 9, 14
- Phenylalanine metabolism: 9, 16
- Drug metabolism - other enzymes: 9, 7
- Glyoxylate and dicarboxylate metabolism: 8, 15
- Fructose and mannose metabolism: 8, 10
- Glucosinolate biosynthesis: 8, 2
- Streptomycin biosynthesis: 7, 7
- Peptidoglycan biosynthesis: 7, 6
- Geraniol degradation: 7, 8
- Chloroalkane and chloroalkene degradation: 7, 5
- Biotin metabolism: 7, 5
- Methane metabolism: 6, 5
- Lysine degradation: 6, 5
- Glycerophospholipid metabolism: 6, 5
- beta-Alanine metabolism: 6, 9
- Nitrogen metabolism: 5, 6
- Taurine and hypotaurine metabolism: 5, 6
- Sulfur metabolism: 5, 9
- Benzoate degradation: 5, 7
- Glycerolipid metabolism: 4, 4
- Drug metabolism - cytochrome P450: 4, 6
- Arachidonic acid metabolism: 4, 6
- Cyanoamino acid metabolism: 4, 6
- Aminobenzoate degradation: 4, 4
- Carbon fixation in photosynthetic organisms: 3, 3
- Sphingolipid metabolism: 3, 2
- Phenylpropanoid biosynthesis: 3, 4
- Limonene and pinene degradation: 3, 5
- Inositol phosphate metabolism: 3, 2
- Tyrosine metabolism: 3, 3
- alpha-Linolenic acid metabolism: 3, 2
- D-Alanine metabolism: 3, 3
- Nitrotoluene degradation: 3, 2
- D-Glutamine and D-glutamate metabolism: 3, 3
- Ether lipid metabolism: 3, 3
- Synthesis and degradation of ketone bodies: 3, 4
- Fluorobenzoate degradation: 2, 1
- Selenocompound metabolism: 2, 4
- Biosynthesis of unsaturated fatty acids: 2, 1
- Penicillin and cephalosporin biosynthesis: 2, 3
- Primary bile acid biosynthesis: 2, 1
- D-Arginine and D-ornithine metabolism: 2, 1
- Naphthalene degradation: 2, 1
- molybdenum cofactor biosynthesis: 2, 2
- superpathway of cytosolic glycolysis (plants), pyruvate dehydrogenase and TCA cycle: 1, 3
- pentose phosphate pathway (oxidative branch) I: 1, 1
- ATP biosynthesis: 1, 0
- superpathway of (Kdo)2-lipid A biosynthesis: 1, 1
- C5-Branched dibasic acid metabolism: 1, 2
- Glycosphingolipid biosynthesis - ganglio series: 1, 1
- Ascorbate and aldarate metabolism: 1, 1
- Butirosin and neomycin biosynthesis: 1, 1
- Carbon fixation pathways in prokaryotes: 1, 1
- superpathway of chorismate metabolism: 1, 2
- unsaturated, even numbered fatty acid beta-oxidation: 1, 2
- heterolactic fermentation: 1, 1
- Steroid biosynthesis: 1, 1
- superpathway of seleno-compound metabolism: 1, 2
- lactose degradation II: 1, 1
- N-Glycan biosynthesis: 1, 1
- enterobacterial common antigen biosynthesis: 1, 1
- Biosynthesis of ansamycins: 1, 1
- Retinol metabolism: 1, 1
- Lipoic acid metabolism: 1, 1
- Biosynthesis of vancomycin group antibiotics: 1, 1
- Caprolactam degradation: 1, 1
- Styrene degradation: 1, 2
- Ethylbenzene degradation: 1, 2
- beta-alanine biosynthesis II: 1, 2
- L-lysine degradation VII: 1, 0
- pyruvate fermentation to acetate and lactate I: 1, 3
- iron reduction and absorption: 1, 0

Biomass reaction GramNegativeBiomass auto biomass: 0.0250106 Peptidoglycan polymer (n subunits) + 0.00280616 Menaquinone 8 + 0.179456 L-Serine + 0.00280616 2-Demethylmenaquinone 8 + 0.0472019 L-Tryptophan + 0.00280616 Cu2+ + 0.246697 L-Arginine + 0.0311453 Phosphatidylglycerol dioctadecanoyl + 0.00280616 Ca2+ + 0.00280616 Sulfate + 0.00280616 Mn2+ + 0.00280616 Ubiquinone-8 + 0.00280616 10-Formyltetrahydrofolate + 0.00280616 Co2+ + 0.154519 L-Phenylalanine + 0.0143233 dCTP + 0.219088 L-Glutamate + 0.00280616 Zn2+ + 0.00280616 5-Methyltetrahydrofolate + 0.285438 L-Lysine + 0.00280616 fe3 + 0.219088 L-Glutamine + 0.127801 L-Methionine + 0.00280616 UDP-N-acetylglucosamine + 0.00280616 Heme + 0.0250106 core oligosaccharide lipid A + 0.211073 L-Threonine + 0.120677 L-Tyrosine + 0.00280616 Pyridoxal phosphate + Protein biosynthesis + 0.00280616 NAD + 0.427934 L-Alanine + 0.00280616 BIOT + 0.0177198 TTP + 0.0311453 phosphatidylethanolamine dioctadecanoyl + 0.00280616 FAD + 0.00280616 Siroheme + 0.200831 L-Asparagine + RNA transcription + 0.0250106 Bactoprenyl diphosphate + 0.00280616 TPP + 0.00280616 GSH + 0.0761465 L-Cysteine + 0.135407 GTP + 0.00280616 FMN + 0.0177198 dATP + 0.184355 L-Proline + 0.375389 L-Leucine + 0.00280616 Fe2+ + 0.241799 L-Isoleucine + DNA replication + 40.1102 ATP + 0.0143233 dGTP + 0.0908319 UTP + 0.00280616 Riboflavin + 0.00280616 K+ + 0.0792636 L-Histidine + 0.00280616 Cl- + 0.00280616 Tetrahydrofolate + 0.00280616 Spermidine + 0.00280616 Mg + 0.200831 L-Aspartate + 0.00280616 Calomide + 35.5403 H2O + 0.00280616 ACP + 0.00280616 NADP + 0.00280616 S-Adenosyl-L-methionine + 0.352233 L-Valine + 0.0311453 Stearoylcardiolipin (B. subtilis) + 0.00280616 Putrescine + 0.0841036 CTP + 0.50987 Glycine + 0.00280616 CoA => 39.9972 Phosphate + 0.0250106 Peptidoglycan polymer (n-1 subunits) + 40 H+ + 0.00280616 Cobinamide + Biomass + 40 ADP + 0.00280616 Dimethylbenzimidazole + 0.00280616 apo-ACP + 0.484604 PPi